Cardiolipin Biosynthesis CL(22:5(4Z,7Z,10Z,13Z,16Z)/18:1(11Z)/22:6(4Z,7Z,10Z,13Z,16Z,19Z)/22:5(4Z,7Z,10Z,13Z,16Z)) (SMP0029910, PW030787)

Organism: Homo sapiens
Category: Metabolite Pathway / Metabolic

Steps:
1. NADH + Dihydroxyacetone phosphate + Hydrogen Ion => NAD + Glycerol 3-phosphate; enzyme: Glycerol-3-phosphate dehydrogenase [NAD(+)], cytoplasmic (GPD1)
2. Osbondoyl-CoA + Glycerol 3-phosphate => Coenzyme A + LPA(22:5(4Z,7Z,10Z,13Z,16Z)/0:0); enzyme: Glycerol-3-phosphate acyltransferase 1, mitochondrial (GPAM)
3. LPA(22:5(4Z,7Z,10Z,13Z,16Z)/0:0) + cis-Vaccenoyl-CoA => Coenzyme A + PA(22:5(4Z,7Z,10Z,13Z,16Z)/18:1(11Z)); enzyme: 1-acyl-sn-glycerol-3-phosphate acyltransferase epsilon (AGPAT5)
4. Cytidine triphosphate + PA(22:5(4Z,7Z,10Z,13Z,16Z)/18:1(11Z)) => CDP-DG(22:5(4Z,7Z,10Z,13Z,16Z)/18:1(11Z)) + Pyrophosphate; enzyme: Phosphatidate cytidylyltransferase 2 (CDS2); EC 2.7.7.41
5. CDP-DG(22:5(4Z,7Z,10Z,13Z,16Z)/18:1(11Z)) + Glycerol 3-phosphate => Cytidine monophosphate + PGP(22:5(4Z,7Z,10Z,13Z,16Z)/18:1(11Z)); enzyme: CDP-diacylglycerol--glycerol-3-phosphate 3-phosphatidyltransferase, mitochondrial (PGS1); EC 2.7.8.5
6. Water + PGP(22:5(4Z,7Z,10Z,13Z,16Z)/18:1(11Z)) => PG(22:5(4Z,7Z,10Z,13Z,16Z)/18:1(11Z)) + Phosphate; enzyme: Phosphatidylglycerophosphatase and protein-tyrosine phosphatase 1 (PTPMT1)
7. PG(22:5(4Z,7Z,10Z,13Z,16Z)/18:1(11Z)) + CDP-DG(22:6(4Z,7Z,10Z,13Z,16Z,19Z)/22:5(4Z,7Z,10Z,13Z,16Z)) => Cytidine monophosphate + CL(22:5(4Z,7Z,10Z,13Z,16Z)/18:1(11Z)/22:6(4Z,7Z,10Z,13Z,16Z,19Z)/22:5(4Z,7Z,10Z,13Z,16Z)); enzyme: Cardiolipin synthase (CRLS1)

Linked pathways:
Glycolysis via Dihydroxyacetone phosphate

Proteins:
Phosphatidate cytidylyltransferase 2 (CDS2, O95674); Cardiolipin synthase (CRLS1, Q9UJA2); CDP-diacylglycerol--glycerol-3-phosphate 3-phosphatidyltransferase, mitochondrial (PGS1, Q32NB8); Glycerol-3-phosphate acyltransferase 1, mitochondrial (GPAM, Q9HCL2); Glycerol-3-phosphate dehydrogenase [NAD(+)], cytoplasmic (GPD1, P21695); Phosphatidylglycerophosphatase and protein-tyrosine phosphatase 1 (PTPMT1, Q8WUK0); 1-acyl-sn-glycerol-3-phosphate acyltransferase epsilon (AGPAT5, Q9NUQ2)

Metabolites:
CDP-DG(22:5(4Z,7Z,10Z,13Z,16Z)/18:1(11Z)); CDP-DG(22:6(4Z,7Z,10Z,13Z,16Z,19Z)/22:5(4Z,7Z,10Z,13Z,16Z)); CL(22:5(4Z,7Z,10Z,13Z,16Z)/18:1(11Z)/22:6(4Z,7Z,10Z,13Z,16Z,19Z)/22:5(4Z,7Z,10Z,13Z,16Z)); Coenzyme A; Cytidine monophosphate; Cytidine triphosphate; Dihydroxyacetone phosphate; Glycerol 3-phosphate; Hydrogen Ion; LPA(22:5(4Z,7Z,10Z,13Z,16Z)/0:0); NAD; NADH; Osbondoyl-CoA; PA(22:5(4Z,7Z,10Z,13Z,16Z)/18:1(11Z)); PG(22:5(4Z,7Z,10Z,13Z,16Z)/18:1(11Z)); PGP(22:5(4Z,7Z,10Z,13Z,16Z)/18:1(11Z)); Phosphate; Pyrophosphate; Water; cis-Vaccenoyl-CoA

Description:
Cardiolipin (CL) is an important component of the inner mitochondrial membrane where it constitutes about 20% of the total lipid composition. It is essential for the optimal function of numerous enzymes that are involved in mitochondrial energy metabolism. (Wikipedia) Cardiolipin biosynthesis occurs mainly in the mitochondria, but there also exists an alternative synthesis route for CDP-diacylglycerol that takes place in the endoplasmic reticulum. This second route may supplement this pathway. All membrane-localized enzymes are coloured dark green in the image. First, dihydroxyacetone phosphate (or glycerone phosphate) from glycolysis is used by the cytosolic enzyme glycerol-3-phosphate dehydrogenase [NAD(+)] to synthesize sn-glycerol 3-phosphate. Second, the mitochondrial outer membrane enzyme glycerol-3-phosphate acyltransferase esterifies an acyl-group to the sn-1 position of sn-glycerol 3-phosphate to form 1-acyl-sn-glycerol 3-phosphate (lysophosphatidic acid or LPA). Third, the enzyme 1-acyl-sn-glycerol-3-phosphate acyltransferase converts LPA into phosphatidic acid (PA or 1,2-diacyl-sn-glycerol 3-phosphate) by esterifying an acyl-group to the sn-2 position of the glycerol backbone. PA is then transferred to the inner mitochondrial membrane to continue cardiolipin synthesis. Fourth, magnesium-dependent phosphatidate cytidylyltransferase catalyzes the conversion of PA into CDP-diacylglycerol. Fifth, CDP-diacylglycerol--glycerol-3-phosphate 3-phosphatidyltransferase synthesizes phosphatidylglycerophosphate (PGP). Sixth, phosphatidylglycerophosphatase and protein-tyrosine phosphatase dephosphorylates PGP to form phosphatidylglycerol (PG). Last, cardiolipin synthase catalyzes the synthesis of cardiolipin by transferring a phosphatidyl group from a second CDP-diacylglycerol to PG. It requires a divalent metal cation cofactor.

References:
PMID 16678169, PMID 21173190, PMID 22409430, PMID 18238778, PMID 16460752, PMID 24549054, PMID 7772607, PMID 14702039, PMID 17974005